Path2Models BMID000000142209: Limonene and pinene degradation
Organism: Shimwellia blattae (strain ATCC 29907 / DSM 4481 / JCM 1650 / NBRC 105725 / CDC 9005-74)
2 reactions and 3 genes.
The model assigns no subsystems; reactions are grouped by the KEGG pathway of their KEGG reaction, so a group may be only a fragment of its pathway. Arrows are two-way because the pipeline did not curate directions.

reaction | equation | compartment | EC | gene rule | PMID
MNXR4971_i: trans-2-Methyl-5-isopropylhexa-2,5-dienoyl-CoA hydro-lyase | 3-Hydroxy-2,6-dimethyl-5-methylene-heptanoyl-CoA <=> trans-2-Methyl-5-isopropylhexa-2,5-dienoyl-CoA + H2O | intracellular | 4.2.1.17 | EBL_c12140 or EBL_c16610 or EBL_c37460 | -
MNXR1023_i: cis-2-Methyl-5-isopropylhexa-2,5-dienoyl-CoA hydro-lyase | 3-Hydroxy-2,6-dimethyl-5-methylene-heptanoyl-CoA <=> cis-2-Methyl-5-isopropylhexa-2,5-dienoyl-CoA + H2O | intracellular | 4.2.1.17 | EBL_c12140 or EBL_c16610 or EBL_c37460 | -

Genes: EBL_c12140, EBL_c16610, EBL_c37460